One subsystem of KBase model GCF_000017305.1, a genome-scale metabolic model of Kineococcus radiotolerans SRS30216 = ATCC BAA-149: 7 reactions and 12 genes.
The model file names no subsystems; reactions are grouped by the subsystem or pathway that their identifiers have in BiGG, VMH, KEGG or MetaCyc, so a group may be only a fragment of its pathway.

1. 1D-myo-Inositol 3-phosphate phosphohydrolase, EC 3.1.3.25
   H2O + Inositol 3-phosphate -> Phosphate + L-Inositol  (cytosol)
   Genes: KRAD_RS03290 and KRAD_RS00410

2. myo-Inositol:NAD+ 2-oxidoreductase, EC 1.1.1.18
   NAD + L-Inositol <-> NADH + H+ + 2-Inosose  (cytosol)
   Genes: KRAD_RS17645 and KRAD_RS13590 and KRAD_RS18095 and KRAD_RS13055 and KRAD_RS01770 and KRAD_RS09200 and KRAD_RS11035 and KRAD_RS09790

3. ATP:D-glucose 6-phosphotransferase, EC 2.7.1.1, 2.7.1.2
   ATP + D-Glucose <-> ADP + H+ + D-glucose-6-phosphate  (cytosol)
   Genes: KRAD_RS17800

4. dTTP:alpha-D-glucose-1-phosphate thymidylyltransferase, EC 2.7.7.24
   Glucose-1-phosphate + TTP -> PPi + dTDPglucose  (cytosol)

5. dTDPglucose 4,6-hydro-lyase, EC 4.2.1.46
   dTDPglucose -> H2O + dTDP-4-oxo-6-deoxy-D-glucose  (cytosol)

6. dTDP-4-dehydro-6-deoxy-D-glucose 3,5-epimerase, EC 5.1.3.13
   dTDP-4-oxo-6-deoxy-D-glucose <-> dTDP-4-oxo-L-rhamnose  (cytosol)
   Genes: KRAD_RS08265

7. dTDP-6-deoxy-L-mannose:NADP+ 4-oxidoreductase, EC 1.1.1.133
   NADPH + H+ + dTDP-4-oxo-L-rhamnose -> NADP + dTDP-rhamnose  (cytosol)

Genes: KRAD_RS08265, KRAD_RS17645, KRAD_RS13590, KRAD_RS18095, KRAD_RS13055, KRAD_RS01770, KRAD_RS09200, KRAD_RS11035, KRAD_RS09790, KRAD_RS03290, KRAD_RS00410, KRAD_RS17800

Subsystem: Streptomycin biosynthesis